The Consensus Genome-Scale Metabolic Model of Yeast (hongzhonglu/digital_cell_course): Nitrogen metabolism
Organism: Saccharomyces cerevisiae S288C
6 reactions and 2 genes.

- CO2 + H2O <-> bicarbonate + H+ in the mitochondrion. bicarbonate formation, no gene assigned.
- CO2 + H2O <-> bicarbonate + H+ in the nucleus. bicarbonate formation, no gene assigned.
- CO2 + H2O <-> bicarbonate + H+ in the cytoplasm. bicarbonate formation, encoded by NCE103 [YNL036W].
- CO2 + H2O <-> bicarbonate + H+ in the extracellular. bicarbonate formation, no gene assigned.
- NADH + 2 oxygen + 2 nitric oxide -> H+ + NAD + 2 nitrate in the cytoplasm. nitric oxide, NADH2:oxygen oxidoreductase (EC 1.14.12.17), encoded by YHB1 [YGR234W]. added after new annotation (PR #142) | MetaNetX ID curated (PR #220) | KEGG ID curated (PR #220)
- NADPH + 2 oxygen + 2 nitric oxide -> H+ + NADP(+) + 2 nitrate in the cytoplasm. nitric oxide, NADPH2:oxygen oxidoreductase (EC 1.14.12.17), encoded by YHB1 [YGR234W]. added after new annotation (PR #142)

Genes: NCE103, YHB1